Genome-scale metabolic model of Aspergillus oryzae (rpazuki/Organisms-Of-Interest): Penincillin biosynthesis
Organism: an organism or community that the file does not name
16 reactions and 16 genes.

1. Pyruvate decarboxylase, EC 4.1.1.43
   keto-phenylpyruvate ⇌ CO2 + phenylacetaldehyde  (cytosol)
   Genes: AO090003000661

2. NADP-dependent aldehyde dehydrogenase, EC 1.2.1.5
   H2O + NAD(+) + phenylacetaldehyde ⇌ NADH + phenylacetate  (cytosol)
   Genes: AO090009000222

3. Phenylacetyl-CoA ligase, EC 6.2.1.30
   ATP + CoA + phenylacetate ⇌ AMP + phenylacetyl-CoA + diphosphate  (cytosol)
   Genes: AO090011000620

4. Phenylacetyl-CoA ligase, EC 6.2.1.30
   ATP + CoA + phenylacetate ⇌ AMP + phenylacetyl-CoA + diphosphate  (cytosol)
   Genes: AO090701000311

5. Phenylacetyl-CoA ligase, EC 6.2.1.30
   ATP + CoA + phenylacetate ⇌ AMP + phenylacetyl-CoA + diphosphate  (cytosol)
   Genes: AO090001000200

6. Phenylacetyl-CoA ligase, EC 6.2.1.30
   ATP + CoA + phenylacetate ⇌ AMP + phenylacetyl-CoA + diphosphate  (cytosol)
   Genes: AO090012000579

7. Phenylacetyl-CoA ligase, EC 6.2.1.30
   ATP + CoA + phenylacetate ⇌ AMP + phenylacetyl-CoA + diphosphate  (cytosol)
   Genes: AO090102000062

8. Isopenicillin-N N-acyltransferase, EC 2.3.1.164
   isopenicillin N + phenylacetyl-CoA → L-2-aminoadipate + CoA + penicillins  (cytosol)
   Genes: AO090038000545

9. N-(5-Amino-5-carboxypentanoyl)-L-cysteinyl-D-valine synthase, EC 6.3.2.26
   L-2-aminoadipate + 3 ATP + L-cysteine + L-valine → 3 AMP + N-[L-5-amino-5-carboxypentanoyl]-L-cysteinyl-D-valine + 3 diphosphate  (cytosol)
   Genes: AO090038000543

10. Isopenicillin-N synthase, EC 1.21.3.1
   N-[L-5-amino-5-carboxypentanoyl]-L-cysteinyl-D-valine + oxygen → 2 H2O + isopenicillin N  (cytosol)
   Genes: AO090038000544

11. Isopenicillin N-CoA epimerase, EC 5.1.1.17
   isopenicillin N → penicillin N  (cytosol)
   Genes: AO090102000584

12. Beta-lactamase, EC 3.5.2.6
   penicillins → penicillanic acid  (cytosol)
   Genes: AO090005000338

13. Beta-lactamase, EC 3.5.2.6
   penicillins → penicillanic acid  (cytosol)
   Genes: AO090010000330

14. Beta-lactamase, EC 3.5.2.6
   penicillins → penicillanic acid  (cytosol)
   Genes: AO090010000427

15. Beta-lactamase, EC 3.5.2.6
   penicillins → penicillanic acid  (cytosol)
   Genes: AO090012000033

16. Beta-lactamase, EC 3.5.2.6
   penicillins → penicillanic acid  (cytosol)
   Genes: AO090701000879

Genes: AO090003000661, AO090009000222, AO090011000620, AO090701000311, AO090001000200, AO090012000579, AO090102000062, AO090038000543, AO090038000544, AO090038000545, AO090102000584, AO090005000338, AO090010000330, AO090010000427, AO090012000033, AO090701000879